# Cardiolipin Biosynthesis CL(i-14:0/20:0/23:0/a-25:0) (SMP0329216)

Organism: Mus musculus
Category: Metabolite Pathway / Metabolic

## Description
Cardiolipin (CL) is an important component of the inner mitochondrial membrane where it constitutes about 20% of the total lipid composition. It is essential for the optimal function of numerous enzymes that are involved in mitochondrial energy metabolism (Wikipedia). Cardiolipin biosynthesis occurs mainly in the mitochondria, but there also exists an alternative synthesis route for CDP-diacylglycerol that takes place in the endoplasmic reticulum. This second route may supplement this pathway. All membrane-localized enzymes are coloured dark green in the image. First, dihydroxyacetone phosphate (or glycerone phosphate) from glycolysis is used by the cytosolic enzyme glycerol-3-phosphate dehydrogenase [NAD(+)] to synthesize sn-glycerol 3-phosphate. Second, the mitochondrial outer membrane enzyme glycerol-3-phosphate acyltransferase esterifies an acyl-group to the sn-1 position of sn-glycerol 3-phosphate to form 1-acyl-sn-glycerol 3-phosphate (lysophosphatidic acid or LPA). Third, the enzyme 1-acyl-sn-glycerol-3-phosphate acyltransferase converts LPA into phosphatidic acid (PA or 1,2-diacyl-sn-glycerol 3-phosphate) by esterifying an acyl-group to the sn-2 position of the glycerol backbone. PA is then transferred to the inner mitochondrial membrane to continue cardiolipin synthesis. Fourth, magnesium-dependent phosphatidate cytidylyltransferase catalyzes the conversion of PA into CDP-diacylglycerol. Fifth, CDP-diacylglycerol--glycerol-3-phosphate 3-phosphatidyltransferase synthesizes phosphatidylglycerophosphate (PGP). Sixth, phosphatidylglycerophosphatase and protein-tyrosine phosphatase dephosphorylates PGP to form phosphatidylglycerol (PG). Last, cardiolipin synthase catalyzes the synthesis of cardiolipin by transferring a phosphatidyl group from a second CDP-diacylglycerol to PG. It requires a divalent metal cation cofactor.

## References
PMID 3027100, PMID 3755721, PMID 3015943, PMID 1721057, PMID 16682971, PMID 16141072